One subsystem of AGORA2 Klebsiella oxytoca KCTC 1686, a genome-scale metabolic model of Klebsiella oxytoca KCTC 1686, version 2.01: 28 reactions and 49 genes.
Reactions are grouped by the subsystem they have in other AGORA2 strains.

1. 3-hydroxycinnamate hydroxylase, EC 1.14.13.-
   3-hydroxycinnamic acid + H+ + NADH + O2 -> 2,3-dihydroxicinnamic acid + H2O + NAD+  (cytoplasm)
   Genes: g.23273.CDS.4581

2. 2,3-dihydroxycinnamate 1,2-dioxygenase, EC 1.13.11.16
   2,3-dihydroxicinnamic acid + O2 -> H+ + 2-hydroxy-6-ketononatrienedioate  (cytoplasm)
   Genes: g.23273.CDS.4479

3. 2-hydroxy-6-ketononotrienedioate hydrolase, EC 3.7.1.14
   H2O + 2-hydroxy-6-ketononatrienedioate -> Fumarate + H+ + 2-Oxopent-4-enoate  (cytoplasm)
   Genes: g.23273.CDS.4145 or g.23273.CDS.93

4. 2-oxopent-4-enoate hydratase, EC 4.2.1.80
   H2O + 2-Oxopent-4-enoate -> 4-Hydroxy-2-oxopentanoate  (cytoplasm)
   Genes: g.23273.CDS.4164

5. 4-hydroxy-2-oxopentanoate aldolase, EC 4.1.3.39
   4-Hydroxy-2-oxopentanoate -> Acetaldehyde + Pyruvate  (cytoplasm)
   Genes: g.23273.CDS.4996 or g.23273.CDS.4996

6. 3-(3-hydroxy-phenyl)propionate hydroxylase, EC 1.14.13.-
   3-(3-hydroxy-phenyl)propionate + H+ + NADH + O2 -> 3-(2,3-Dihydroxyphenyl)propanoate + H2O + NAD+  (cytoplasm)
   Genes: g.23273.CDS.4581

7. 2,3-dihydroxypheylpropionate 1,2-dioxygenase, EC 1.13.11.16
   3-(2,3-Dihydroxyphenyl)propanoate + O2 -> H+ + 2-Hydroxy-6-oxonona-2,4-diene-1,9-dioate  (cytoplasm)
   Genes: g.23273.CDS.4479

8. 2-hydroxy-6-ketonona-2,4-dienedioic acid hydrolase, EC 3.7.1.-
   H2O + 2-Hydroxy-6-oxonona-2,4-diene-1,9-dioate -> H+ + 2-Oxopent-4-enoate + Succinate  (cytoplasm)
   Genes: g.23273.CDS.4145 or g.23273.CDS.93

9. L-Arogenate hydro-lyase, EC 4.2.1.51
   L-Arogenate + H+ -> CO2 + H2O + L-phenylalanine  (cytoplasm)
   Genes: 1006551.4.peg.63

10. Phenylalanine Transaminase, EC 2.6.1.1, 2.6.1.42, 2.6.1.5, 2.6.1.57, 2.6.1.58, 2.6.1.9
   2-Oxoglutarate + L-phenylalanine <-> L-glutamate + keto-phenylpyruvate  (cytoplasm)
   Genes: g.23273.CDS.1158 or (unknown gene and g.23273.CDS.5156)

11. Phenylpyruvate:Oxygen Oxidoreductase (Hydroxylating, Decarboxylating), EC 1.13.11.27
   O2 + keto-phenylpyruvate -> 2-Hydroxyphenylacetate + CO2  (cytoplasm)
   Genes: g.23273.CDS.4594 or g.23273.CDS.2698 or g.23273.CDS.4415 or g.23273.CDS.4594 or g.23273.CDS.2698 or g.23273.CDS.4415

12. L-Phenylalanine Carboxy-Lyase, EC 4.1.1.28, 4.1.1.53
   H+ + L-phenylalanine -> CO2 + 2-phenylethanamine  (cytoplasm)
   Genes: g.23273.CDS.1672

13. 3-deoxy-D-arabino-heptulosonate 7-phosphate synthetase, EC 4.1.2.15
   D-Erythrose 4-phosphate + H2O + Phosphoenolpyruvate -> 2-Dehydro-3-deoxy-D-arabino-heptonate 7-phosphate + phosphate  (cytoplasm)
   Genes: unknown genes and (g.23273.CDS.2686 or g.23273.CDS.4091 or g.23273.CDS.927)

14. 3-dehydroquinate synthase, EC 4.2.3.4
   2-Dehydro-3-deoxy-D-arabino-heptonate 7-phosphate -> 3-Dehydroquinate + phosphate  (cytoplasm)
   Genes: g.23273.CDS.340

15. 3-dehydroquinate dehydratase, irreversible, EC 4.2.1.10
   3-Dehydroquinate -> 3-Dehydroshikimate + H2O  (cytoplasm)
   Genes: g.23273.CDS.2415

16. shikimate dehydrogenase, EC 1.1.1.25
   3-Dehydroshikimate + H+ + NADPH <-> NADP+ + Shikimate  (cytoplasm)
   Genes: g.23273.CDS.2371 or g.23273.CDS.224 or g.23273.CDS.4729 or g.23273.CDS.2195 or g.23273.CDS.1445

17. shikimate kinase, EC 2.7.1.71
   ATP + Shikimate -> ADP + H+ + Shikimate 5-phosphate  (cytoplasm)
   Genes: 1006551.4.peg.2497 or 1006551.4.peg.919

18. 3-phosphoshikimate 1-carboxyvinyltransferase, EC 2.5.1.19
   Phosphoenolpyruvate + Shikimate 5-phosphate <-> 5-O-(1-Carboxyvinyl)-3-phosphoshikimate + phosphate  (cytoplasm)
   Genes: 1006551.4.peg.3203

19. chorismate synthase, EC 4.2.3.5
   5-O-(1-Carboxyvinyl)-3-phosphoshikimate -> chorismate + phosphate  (cytoplasm)
   Genes: 1006551.4.peg.5348

20. chorismate mutase, EC 5.4.99.5
   chorismate -> Prephenate  (cytoplasm)
   Genes: 1006551.4.peg.3381 or 1006551.4.peg.7 or 1006551.4.peg.9

21. L-arogenate:2-oxoglutarate aminotransferase, EC 2.6.1.57
   L-Arogenate + Oxaloacetate <-> L-aspartate + Prephenate  (cytoplasm)
   Genes: 1006551.4.peg.1537 or 1006551.4.peg.1674 or 1006551.4.peg.1986 or 1006551.4.peg.2586 or 1006551.4.peg.2604 or 1006551.4.peg.2765 or 1006551.4.peg.2767 or 1006551.4.peg.2985 or 1006551.4.peg.3223 or 1006551.4.peg.3283 or 1006551.4.peg.3872 or 1006551.4.peg.3946 or 1006551.4.peg.5026 or 1006551.4.peg.565 or 1006551.4.peg.79

22. prephenate dehydratase, EC 4.2.1.51
   H+ + Prephenate -> CO2 + H2O + keto-phenylpyruvate  (cytoplasm)
   Genes: 1006551.4.peg.63 or 1006551.4.peg.7

23. Melilotate 3-monooxygenase, EC 1.14.13.4
   H+ + Melilotate + NADH + O2 -> 3-(2,3-Dihydroxyphenyl)propanoate + H2O + NAD+  (cytoplasm)
   Genes: g.23273.CDS.4581

24. Quinate:pyrroloquinoline-quinone 5-oxidoreductase, EC 1.1.99.25
   Pyrroloquinoline-quinone + Quinate -> 3-Dehydroquinate + Reduced pyrroloquinoline-quinone  (cytoplasm)
   Genes: g.23273.CDS.3967 or g.23273.CDS.4012

25. Phenylacetaldehyde:NAD+ Oxidoreductase Phenylalanine Metabolism Styrene Degradation, EC 1.2.1.5
   H2O + NAD+ + phenylacetaldehyde -> 2 H+ + NADH + phenylacetate  (cytoplasm)
   Genes: g.23273.CDS.3223

26. Phenylacetate Coenzyme A Ligase, EC 6.2.1.30
   ATP + CoA + phenylacetate -> AMP + phenylacetyl-CoA(4-) + Diphosphate  (cytoplasm)
   Genes: g.23273.CDS.3827

27. predicted multicomponent oxygenase/reductase subunit for phenylacetic acid degradation, EC 1.14.13.149
   H2O + O2 + phenylacetyl-CoA(4-) -> cis-dihydrodiol derivative of phenylacetyl-CoA  (cytoplasm)

28. Beta-ketoadipyl-CoA thiolase, EC 2.3.1.16
   CoA + cis-dihydrodiol derivative of phenylacetyl-CoA + H2O -> Acetyl-CoA + 3-hydroxyadipyl-CoA  (cytoplasm)

Genes: g.23273.CDS.4581, 1006551.4.peg.63, 1006551.4.peg.3381, 1006551.4.peg.7, 1006551.4.peg.9, 1006551.4.peg.5348, g.23273.CDS.2686, g.23273.CDS.4091, g.23273.CDS.927, g.23273.CDS.4479, g.23273.CDS.340, g.23273.CDS.2415, g.23273.CDS.4145, g.23273.CDS.93, g.23273.CDS.4996, 1006551.4.peg.1537, 1006551.4.peg.1674, 1006551.4.peg.1986, 1006551.4.peg.2586, 1006551.4.peg.2604, 1006551.4.peg.2765, 1006551.4.peg.2767, 1006551.4.peg.2985, 1006551.4.peg.3223, 1006551.4.peg.3283, 1006551.4.peg.3872, 1006551.4.peg.3946, 1006551.4.peg.5026, 1006551.4.peg.565, 1006551.4.peg.79, g.23273.CDS.4164, g.23273.CDS.3827, g.23273.CDS.1158, g.23273.CDS.5156, g.23273.CDS.1672, g.23273.CDS.4594, g.23273.CDS.2698, g.23273.CDS.4415, 1006551.4.peg.3203, g.23273.CDS.3967, g.23273.CDS.4012, g.23273.CDS.2371, g.23273.CDS.224, g.23273.CDS.4729, g.23273.CDS.2195, g.23273.CDS.1445, 1006551.4.peg.2497, 1006551.4.peg.919, g.23273.CDS.3223

Subsystem: Phenylalanine metabolism